Inositol phosphate metabolism in Enterococcus faecalis SF28073
Subsystem of AGORA2 Enterococcus faecalis SF28073, a genome-scale metabolic model of Enterococcus faecalis SF28073, version 2.01. It holds 3 reactions and 1 gene.

1. Myo-Inositol 1-Phosphatase, EC 3.1.3.25
   H2O + 1D-myo-inositol 1-phosphate(2-) => myo-inositol + phosphate  (cytosol)
   Genes: UCM_RS10455

2. Myo-Inositol 3-Phosphatase, EC 3.1.3.25
   H2O + 1D-myo-inositol 3-phosphate(2-) => myo-inositol + phosphate  (cytosol)
   Genes: UCM_RS10455

3. Myo-Inositol 4-Phosphatase, EC 3.1.3.25
   H2O + 1D-myo-inositol 4-phosphate(2-) => myo-inositol + phosphate  (cytosol)
   Genes: UCM_RS10455